Pantothenate and CoA biosynthesis in Shewanella halifaxensis (strain HAW-EB4)
Subsystem of Path2Models BMID000000140779, a genome-scale metabolic model of Shewanella halifaxensis (strain HAW-EB4). It holds 23 reactions and 41 genes.
The model assigns no subsystems; reactions are grouped by the KEGG pathway of their KEGG reaction, so a group may be only a fragment of its pathway. Arrows are two-way because the pipeline did not curate directions.

- H(+) + 2 pyruvate ⇌ CO(2) + 2-acetyllactate in the intracellular. pyruvate:pyruvate acetaldehydetransferase (decarboxylating) (EC 2.2.1.6, 4.1.3.18), encoded by Shal_0842 or Shal_2387 or Shal_2388 or Shal_3943 or Shal_3944 or MetaCyc_GH1X_2479_MONOMER or MetaCyc_GH1X_2480_MONOMER or MetaCyc_GH1X_4076_MONOMER. KEGG R00006, R00226.
- H(+) + 2-acetyllactate + NADPH ⇌ NADP(+) + 2,3-dihydroxy-3-methylbutanoate in the intracellular. 2,3-Dihydroxy-3-methylbutanoate:NADP+ oxidoreductase (isomerizing) (EC 1.1.1.86), encoded by Shal_3945 or MetaCyc_GH1X_4077_MONOMER. KEGG R03051, R04439.
- 2,3-dihydroxy-3-methylbutanoate ⇌ H2O + 3-methyl-2-oxobutanoate in the intracellular. 2,3-Dihydroxy-3-methylbutanoate hydro-lyase (EC 4.2.1.9), encoded by Shal_3941 or MetaCyc_GH1X_4073_MONOMER. KEGG R01209, R04441.
- 3-methyl-2-oxobutanoate + L-glutamate ⇌ L-valine zwitterion + 2-oxoglutarate in the intracellular. L-Valine:2-oxoglutarate aminotransferase (EC 2.6.1.42, 2.6.1.6), encoded by Shal_3942 or Shal_3964 or Shal_1711 or Shal_2246 or Shal_2705 or MetaCyc_GH1X_4074_MONOMER or MetaCyc_GH1X_4096_MONOMER. KEGG R01214.
- (6R)-5,10-methylenetetrahydrofolate + H2O + 3-methyl-2-oxobutanoate ⇌ (6S)-5,6,7,8-tetrahydrofolate + 2-dehydropantoate in the intracellular. 5,10-Methylenetetrahydrofolate:3-methyl-2-oxobutanoate hydroxymethyltransferase (EC 2.1.2.11), encoded by Shal_0750 or MetaCyc_GH1X_766_MONOMER. KEGG R01226.
- H(+) + NADPH + 2-dehydropantoate ⇌ NADP(+) + (R)-pantoate in the intracellular. (R)-Pantoate:NADP+ 2-oxidoreductase (EC 1.1.1.169), encoded by Shal_3200 or MetaCyc_GH1X_3302_MONOMER. KEGG R02472.
- H(+) + uracil + NADPH ⇌ NADP(+) + 5,6-dihydrouracil in the intracellular. 5,6-Dihydrouracil:NADP+ oxidoreductase (EC 1.3.1.1, 1.3.1.2), no gene assigned. KEGG R00978.
- H2O + 5,6-dihydrouracil ⇌ H(+) + N-carbamoyl-beta-alaninate in the intracellular. 5,6-Dihydrouracil amidohydrolase (EC 3.5.2.2), encoded by Shal_0638 or MetaCyc_GH1X_653_MONOMER. KEGG R02269.
- 2 H(+) + H2O + N-carbamoyl-beta-alaninate ⇌ CO(2) + beta-alanine zwitterion + NH4(+) in the intracellular. N-Carbamoyl-beta-alanine amidohydrolase (EC 3.5.1.6), no gene assigned. KEGG R00905.
- H(+) + diphosphate(3-) + AMP + (R)-pantothenate ⇌ beta-alanine zwitterion + ATP + (R)-pantoate in the intracellular. (R)-Pantoate:beta-alanine ligase (AMP-forming) (EC 6.3.2.1), encoded by Shal_0749 or MetaCyc_GH1X_765_MONOMER. KEGG R02473.
- H(+) + L-aspartate(1-) ⇌ CO(2) + beta-alanine zwitterion in the intracellular. L-aspartate 1-carboxy-lyase (beta-alanine-forming) (EC 4.1.1.11, 4.1.1.15), encoded by Shal_2801 or Shal_3043. KEGG R00489.
- H2O + (R)-pantothenate ⇌ beta-alanine zwitterion + (R)-pantoate in the intracellular. Pantothenate amidohydrolase (EC 3.5.1.22), encoded by Shal_0749. KEGG R02474.
- H(+) + N-[(R)-4-phosphonatopantothenoyl]-L-cysteinate ⇌ CO(2) + D-pantetheine 4'-phosphate in the intracellular. N-[(R)-4'-Phosphopantothenoyl]-L-cysteine carboxy-lyase (EC 4.1.1.36), encoded by Shal_0428 or MetaCyc_GH1X_432_MONOMER. KEGG R03269.
- H(+) + D-pantetheine 4'-phosphate + ADP ⇌ pantetheine + ATP in the intracellular. ATP:pantothenate 4'-phosphotransferase (EC 2.7.1.33, 2.7.1.34), encoded by Shal_4149. KEGG R02971.
- H(+) + ATP + D-pantetheine 4'-phosphate ⇌ diphosphate(3-) + 3'-dephospho-CoA(2-) in the intracellular. ATP:pantetheine-4'-phosphate adenylyltransferase (EC 2.7.7.3), encoded by Shal_0135 or MetaCyc_GH1X_139_MONOMER. KEGG R03035.
- H(+) + CoA + ADP ⇌ ATP + 3'-dephospho-CoA(2-) in the intracellular. ATP:dephospho-CoA 3'-phosphotransferase (EC 2.7.1.24), encoded by Shal_0467 or MetaCyc_GH1X_476_MONOMER. KEGG R00130.
- H2O + 3'-dephospho-CoA(2-) ⇌ 2 H(+) + AMP + D-pantetheine 4'-phosphate in the intracellular. Dephospho-CoA nucleotidohydrolase (EC 3.6.1.9), encoded by Shal_0135. KEGG R03036.
- H2O + holo-[acyl-carrier protein] ⇌ apo-[acyl-carrier protein] + D-pantetheine 4'-phosphate in the intracellular. [Acyl-carrier-protein] 4'-pantetheine-phosphohydrolase (EC 3.1.4.14), no gene assigned. KEGG R01623.
- CoA + apo-[acyl-carrier protein] ⇌ adenosine 3',5'-bisphosphate + holo-[acyl-carrier protein] in the intracellular. CoA:apo-[acyl-carrier-protein] pantetheinephosphotransferase (EC 2.7.8.-, 2.7.8.7), encoded by Shal_1087 or Shal_3005 or MetaCyc_GH1X_3105_MONOMER or MetaCyc_GH1X_1101_MONOMER. KEGG R01625.
- H(+) + diphosphate(3-) + AMP + N-[(R)-4-phosphonatopantothenoyl]-L-cysteinate ⇌ ATP + (R)-4'-phosphopantothenate + L-cysteine zwitterion in the intracellular. (R)-4'-Phosphopantothenate:L-cysteine ligase (EC 6.3.2.5), encoded by Shal_0428. KEGG R04230.
- (R)-4'-phosphopantothenate + L-cysteine zwitterion + CTP(3-) ⇌ H(+) + diphosphate(3-) + CMP + N-[(R)-4-phosphonatopantothenoyl]-L-cysteinate in the intracellular. (R)-4'-Phosphopantothenate:L-cysteine ligase (EC 6.3.2.5), encoded by Shal_0428 or MetaCyc_GH1X_432_MONOMER. KEGG R04231.
- H(+) + N-[(R)-4-phosphonatopantothenoyl]-L-cysteinate + ADP ⇌ ATP + N-[(R)-pantothenoyl]-L-cysteinate in the intracellular. ATP:pantothenate 4'-phosphotransferase (EC 2.7.1.33), encoded by Shal_4149. KEGG R04391.
- H(+) + (R)-4'-phosphopantothenate + ADP ⇌ ATP + (R)-pantothenate in the intracellular. ATP:pantothenate 4'-phosphotransferase (EC 2.7.1.33), encoded by Shal_4149 or MetaCyc_GH1X_4290_MONOMER. KEGG R03018.

Genes: Shal_0638, MetaCyc_GH1X_653_MONOMER, Shal_3942, Shal_3964, Shal_1711, Shal_2246, Shal_2705, MetaCyc_GH1X_4074_MONOMER, MetaCyc_GH1X_4096_MONOMER, Shal_3941, MetaCyc_GH1X_4073_MONOMER, Shal_0842, Shal_2387, Shal_2388, Shal_3943, Shal_3944, MetaCyc_GH1X_2479_MONOMER, MetaCyc_GH1X_2480_MONOMER, MetaCyc_GH1X_4076_MONOMER, Shal_0749, MetaCyc_GH1X_765_MONOMER, Shal_2801, Shal_3043, Shal_0467, MetaCyc_GH1X_476_MONOMER, Shal_1087, Shal_3005, MetaCyc_GH1X_3105_MONOMER, MetaCyc_GH1X_1101_MONOMER, Shal_4149, Shal_0428, MetaCyc_GH1X_432_MONOMER, MetaCyc_GH1X_4290_MONOMER, Shal_3200, MetaCyc_GH1X_3302_MONOMER, Shal_0750, MetaCyc_GH1X_766_MONOMER, Shal_3945, MetaCyc_GH1X_4077_MONOMER, Shal_0135, MetaCyc_GH1X_139_MONOMER